One subsystem of Lactobacillus parabuchneri strain FAM21835 (Tjmoutinho/Lactobacillus), a genome-scale metabolic model of Lentilactobacillus parabuchneri: 10 reactions and 9 genes.
The model file names no subsystems; reactions are grouped by the subsystem or pathway that their identifiers have in BiGG, VMH, KEGG or MetaCyc, so a group may be only a fragment of its pathway.

reaction | equation | compartment | EC | gene rule | PMID
ATP:4-(Cytidine 5'-diphospho)-2-C-methyl-D-erythritol 2-phosphotransferase | ATP + 4--cytidine5-diphospho-2-C-methyl-D-erythritol <=> ADP + H+ + 2-phospho-4--cytidine5-diphospho-2-C-methyl-D-erythritol | cytosol | 2.7.1.148 | 152331_._24_._peg_._1698 | -
ATP:(R)-mevalonate 5-phosphotransferase | ATP + Mevalonic acid <=> ADP + H+ + 5-phosphomevalonate | cytosol | 2.7.1.36 | 152331_._24_._peg_._2225 or 152331_._24_._peg_._1244 | -
ATP:(R)-5-phosphomevalonate phosphotransferase | ATP + H+ + 5-phosphomevalonate <=> ADP + 5-diphosphomevalonate | cytosol | 2.7.4.2 | 152331_._24_._peg_._2227 | -
ATP:(R)-5-diphosphomevalonate carboxy-lyase (adding ATP; isopentenyl-diphosphate-forming) | ATP + 5-diphosphomevalonate => ADP + Phosphate + CO2 + Isopentenyldiphosphate | cytosol | 4.1.1.33 | 152331_._24_._peg_._2226 | -
Isopentenyl-diphosphate delta3-delta2-isomerase | Isopentenyldiphosphate <=> DMAPP | cytosol | 5.3.3.2 | 152331_._24_._peg_._2228 | -
Dimethylallyl-diphosphate:isopentenyl-diphosphate | Isopentenyldiphosphate + DMAPP => PPi + H+ + Geranyldiphosphate | cytosol | 2.5.1.1 | 152331_._24_._peg_._2149 | -
Geranyl-diphosphate:isopentenyl-diphosphate geranyltrans-transferase | Isopentenyldiphosphate + Geranyldiphosphate => PPi + H+ + Farnesyldiphosphate | cytosol | 2.5.1.10 | 152331_._24_._peg_._2149 or 152331_._24_._peg_._2149 | -
Undecaprenyl diphosphate synthase | 8 Isopentenyldiphosphate + Farnesyldiphosphate <=> 8 PPi + 8 H+ + Bactoprenyl diphosphate | cytosol | 2.5.1.31 | 152331_._24_._peg_._2321 | -
(2E,6E)-farnesyl-diphosphate:isopentenyl-diphosphate farnesyltranstransferase (adding 3 isopentenyl units) | 3 Isopentenyldiphosphate + Farnesyldiphosphate => 3 PPi + 3 H+ + all-trans-Hexaprenyl diphosphate | cytosol | 2.5.1.83 | - | -
(R)-Mevalonate:NAD+ oxidoreductase (CoA-acetylating) | 2 NAD + CoA + Mevalonic acid <=> 2 NADH + 2 H+ + HMG-CoA | cytosol | 1.1.1.88 | 152331_._24_._peg_._1689 | -

Genes: 152331_._24_._peg_._2228, 152331_._24_._peg_._1698, 152331_._24_._peg_._2226, 152331_._24_._peg_._2225, 152331_._24_._peg_._1244, 152331_._24_._peg_._1689, 152331_._24_._peg_._2149, 152331_._24_._peg_._2227, 152331_._24_._peg_._2321

Subsystem: Terpenoid backbone biosynthesis